iCN718 strain model 470.1294: Tyrosine metabolism
Organism: Acinetobacter baumannii strain 470.1294
17 reactions and 38 genes.

1. 5 carboxymethyl 2 hydroxymuconate delta isomerase, EC 5.3.3.10
   5-Carboxymethyl-2-hydroxymuconate -> 5-Carboxy-2-oxohept-3-enedioate  (cytosol)
   Genes: ABAYE1465

2. Maleylacetoacetate isomerase, EC 5.2.1.2
   4 Maleylacetoacetate C8H6O6 -> 4 Fumarylacetoacetate C8H6O6  (cytosol)
   Genes: ABAYE0067

3. Fumarylacetoacetase, EC 3.7.1.2
   4 Fumarylacetoacetate C8H6O6 + H2O <-> Acetoacetate + Fumarate + H+  (cytosol)
   Genes: ABAYE0068

4. 3,4-Dihydroxyphenylethyleneglycol NAD+ oxidoreductase, EC 1.1.1.1
   3,4-Dihydroxymandelaldehyde + H+ + Nicotinamide adenine dinucleotide - reduced <-> 3,4-Dihydroxyphenylethyleneglycol + Nicotinamide adenine dinucleotide  (cytosol)
   Genes: ABAYE0763 or ABAYE1463 or ABAYE1522 or ABAYE1861 or p2ABAYE0004 or p3ABAYE0020 or p3ABAYE0024

5. Tyrosine transaminase, EC 2.6.1.1, 2.6.1.5, 2.6.1.57
   2-Oxoglutarate + L-Tyrosine <-> 3-(4-Hydroxyphenyl)pyruvate + L-Glutamate  (cytosol)
   Genes: ABAYE3130 or ABAYE3795 or ABAYE0951

6. 4 Hydroxyphenylpyruvateoxygen oxidoreductase, EC 1.13.11.27
   3-(4-Hydroxyphenyl)pyruvate + O2 -> CO2 + Homogentisate  (cytosol)
   Genes: ABAYE0064

7. HGENT
   Homogentisate + Nicotinamide adenine dinucleotide phosphate - reduced + O2 <-> CO2 + Genald + Nicotinamide adenine dinucleotide phosphate  (cytosol)

8. FBFM2
   Nicotinamide adenine dinucleotide - reduced + O2 + Tyramine <-> Dopamine + Nicotinamide adenine dinucleotide  (cytosol)
   Genes: ABAYE0129 or ABAYE0435 or ABAYE2606 or ABAYE2614

9. CAOPT3
   Dopamine + O2 <-> 3,4-Dihydroxyphenylacetaldehyde + Hydrogen peroxide + Ammonium  (cytosol)
   Genes: tynA [ABAYE1710]

10. DPCHR
   2-L-Carboxy-2,3-dihydroindole-5,6-quinone + H+ <-> CO2 + Dopamine  (cytosol)
   Genes: ABAYE1027

11. DHI56
   CO2 + Dopamine <-> Dhi562  (cytosol)

12. FBFM3
   4-Hydroxyphenylacetaldehyde + Nicotinamide adenine dinucleotide phosphate - reduced + O2 <-> S)-4-Hydroxymandelonitrile + Nicotinamide adenine dinucleotide phosphate  (cytosol)
   Genes: ABAYE0129 or ABAYE0435 or ABAYE2606 or ABAYE2614

13. FLAVO2
   H2O + H+ + 3-hydroxyphenylacetate + Nicotinamide adenine dinucleotide - reduced + O2 <-> 3-4-Dihydroxyphenylacetate + Nicotinamide adenine dinucleotide  (cytosol)
   Genes: ABAYE3078

14. 4 hydroxyphenylacetate 3 monooxygenase nadh, EC 1.14.14.9
   4-Hydroxyphenylacetate + H+ + Nicotinamide adenine dinucleotide - reduced + O2 <-> 3-4-Dihydroxyphenylacetate + H2O + Nicotinamide adenine dinucleotide  (cytosol)
   Genes: ABAYE3078

15. CAOPT2
   O2 + Tyramine <-> 4-Hydroxyphenylacetate + Hydrogen peroxide + Ammonium  (cytosol)
   Genes: tynA [ABAYE1710]

16. OMP
   N-methyltyraminium + S-Adenosyl-L-methionine <-> Hordenine + S-Adenosyl-L-homocysteine  (cytosol)
   Genes: ABAYE0624 or ABAYE2481 or ABAYE2566 or ABAYE2771 or ABAYE2871

17. BKCT
   Glycine + 4 Hydroxyphenylacetyl CoA C29H42N7O18P3S <-> Coenzyme A + 4-Hydroxyphenylacetylglycine  (cytosol)
   Genes: ABAYE0497 or ABAYE0625 or ABAYE1513 or ABAYE1675 or ABAYE1715 or ABAYE1811 or ABAYE2153 or ABAYE2457 or ABAYE2483 or ABAYE3572 or ABAYE3588 or ABAYE3697